SRR9206390.asm1 (Gibbons-Lab/2021_microbiome_course_data): Alternate Carbon and Nitrogen source, Amines and Polyamines Metabolism
Organism: an organism or community that the file does not name
6 reactions and 1 gene.
The model file names no subsystems; reactions are grouped by the subsystem or pathway that their identifiers have in BiGG, VMH, KEGG or MetaCyc, so a group may be only a fragment of its pathway.

- Betaine aldehyde + H2O + NADP+ → Glycine betaine + 2 H+ + NADPH in the cytosol. Betaine-aldehyde dehydrogenase (EC 1.2.1.8), no gene assigned. Rhea 30067, 30068; KEGG R02566; MetaNetX MNXR96238.
- Choline sulfate + H2O → Choline + H+ + Sulfate in the cytosol. CHOLINE-SULFATASE-RXN (EC 3.1.6.6), encoded by k141_18_38. Rhea 20820, 20821; KEGG R01028; MetaNetX MNXR96704.
- L-Carnitine + NAD+ → 3 dehydrocarnitine + H+ + NADH in the cytosol. Carnitine 3 dehydrogenase, no gene assigned.
- 3 dehydrocarnitine + Succinyl-CoA → 3 dehydrocarnitine coenzyme A + Succinate in the cytosol. 3 oxoacid CoA transferase  Succinyl CoA dehydrocarnitine, no gene assigned.
- CoA + 3 dehydrocarnitine coenzyme A ⇌ Acetyl-CoA + Glycine betaine coenzyme A in the cytosol. Glycine betaine CoA C acetyltransferase, no gene assigned.
- Glycine betaine coenzyme A + H2O → CoA + Glycine betaine + H+ in the cytosol. Glycine betaine CoA thioesterase, no gene assigned.